Path2Models BMID000000142161: Benzoxazinoid biosynthesis
Organism: Enterobacter cloacae subsp. cloacae NCTC 9394
1 reaction and 1 gene.
The model assigns no subsystems; reactions are grouped by the KEGG pathway of their KEGG reaction, so a group may be only a fragment of its pathway. Arrows are two-way because the pipeline did not curate directions.

1. (1S,2R)-1-C-(indol-3-yl)glycerol 3-phosphate D-glyceraldehyde-3-phosphate-lyase (MNXR5141_i), EC 4.1.2.8, 4.2.1.20
   indole + D-glyceraldehyde 3-phosphate <=> (1S,2R)-1-C-(indol-3-yl)glycerol 3-phosphate(2-)  (intracellular)
   Genes: ENC_08200